One subsystem of jmc_AM1_KO (jeremymchacon/comets_protocols), a genome-scale metabolic model of an organism or community that the file does not name: 9 reactions.
The model file names no subsystems; reactions are grouped by the subsystem or pathway that their identifiers have in BiGG, VMH, KEGG or MetaCyc, so a group may be only a fragment of its pathway.

1. Mg-protoporphyrin IX magnesium-lyase
   Protoporphyrinogen IX + ATP C10H12N5O13P3 + mg2 + 0.5 O2 => mgppp9 + ADP C10H12N5O10P2 + H+ + Phosphate  (cytosol)

2. S-adenosyl-L-methionine:magnesium-protoporphyrin-IX
   S-Adenosyl-L-methionine + H2O + mgppp9 => mgpppmme + S-Adenosyl-L-homocysteine + H+ + 0.5 O2  (cytosol)

3. magnesium-protoporphyrin-IX 13-monomethyl ester,NADPH:oxygen
   H+ + mgpppmme + 3 NADPH + 2.5 O2 => 4 H2O + 3 NADP+ + pclpyd  (cytosol)

4. rxn04160
   pclpyd + ATP C10H12N5O13P3 + 2 H2O => clpyda + ADP C10H12N5O10P2 + H+ + 0.5 O2 + Phosphate  (cytosol)

5. Precorrin-3B C17-methyltransferase, EC 2.1.1.131
   Precorrin 3B + S-Adenosyl-L-methionine => S-Adenosyl-L-homocysteine + 3 H+ + Precorrin 4  (cytosol)

6. Precorrin-4 C11-methyltransferase, EC 2.1.1.133
   Precorrin 4 + S-Adenosyl-L-methionine => S-Adenosyl-L-homocysteine + H+ + Precorrin 5  (cytosol)

7. Precorrin-2 C20-methyltransferase, EC 2.1.1.130
   Dihydrosirohydrochlorin C42H40N4O16 + S-Adenosyl-L-methionine => Precorrin 3 A + S-Adenosyl-L-homocysteine + H+  (cytosol)

8. Precorrin-6A reductase, EC 1.3.1.54
   H+ + NADPH + Precorrin 6A => NADP+ + Precorrin 6B  (cytosol)

9. Precorrin-6Y C5,15-methyltransferase (decarboxylating), EC 2.1.1.132
   Precorrin 6B + 2 S-Adenosyl-L-methionine => Precorrin 8 + 2 S-Adenosyl-L-homocysteine + CO2 + 2 H+  (cytosol)

Subsystem: Porphyrin and chlorophyll metabolism